B_hansenii (behzadk/ParaGEM): Anaplerotic Reactions
Organism: an organism or community that the file does not name
4 reactions and 4 genes.
The model file names no subsystems; reactions are grouped by the subsystem or pathway that their identifiers have in BiGG, VMH, KEGG or MetaCyc, so a group may be only a fragment of its pathway.

1. Malic enzyme (NAD), EC 1.1.1.39
   L-Malate + Nicotinamide adenine dinucleotide → CO2 + Nicotinamide adenine dinucleotide - reduced + Pyruvate  (cytosol)
   Genes: EEX22609_1

2. Malic enzyme (NADP), EC 1.1.1.40
   L-Malate + Nicotinamide adenine dinucleotide phosphate → CO2 + Nicotinamide adenine dinucleotide phosphate - reduced + Pyruvate  (cytosol)
   Genes: EEX22357_1 or EEX22609_1

3. Inorganic diphosphatase, EC 3.6.1.1
   H2O + Diphosphate → H+ + 2 Phosphate  (cytosol)
   Genes: EEX20755_1

4. Phosphoenolpyruvate carboxykinase, EC 4.1.1.49
   ATP + Oxaloacetate → ADP + CO2 + Phosphoenolpyruvate  (cytosol)
   Genes: EEX22711_1

Genes: EEX22609_1, EEX22357_1, EEX20755_1, EEX22711_1